Arginine and proline metabolism in an organism or community that the file does not name
Subsystem of FNEB6-bin-4_model_KBase_model (celawson87/reverseEcology), a genome-scale metabolic model of an organism or community that the file does not name. It holds 33 reactions and 36 genes.
The model file names no subsystems; reactions are grouped by the subsystem or pathway that their identifiers have in BiGG, VMH, KEGG or MetaCyc, so a group may be only a fragment of its pathway.

- trans-4-Hydroxy-L-proline ⇌ cis-4-Hydroxy-D-proline in the cytosol_0. trans-4-Hydroxy-L-proline 2-epimerase (EC 5.1.1.8), encoded by FNEB6-bin-4.genome.CDS.4996.
- O2 + cis-4-Hydroxy-D-proline → H2O2 + H+ + 1-Pyrroline-4-hydroxy-2-carboxylate in the cytosol_0. cis-4-Hydroxy-D-proline:oxygen oxidoreductase (deaminating) (EC 1.4.3.3), encoded by FNEB6-bin-4.genome.CDS.5000.
- H2O + H+ + Creatinine ⇌ NH3 + N-Methylhydantoin in the cytosol_0. Creatinine iminohydrolase (EC 3.5.4.1, 3.5.4.21), encoded by FNEB6-bin-4.genome.CDS.4957.
- NH3 + 2,5-Dioxopentanoate → H2O + H+ + 1-Pyrroline-4-hydroxy-2-carboxylate in the cytosol_0. 1-Pyrroline-4-hydroxy-2-carboxylate aminohydrolase (decyclizing) (EC 3.5.4.22), encoded by ((FNEB6-bin-4.genome.CDS.4997)) or ((FNEB6-bin-4.genome.CDS.4955)).
- H2O + NADP + gamma-glutamyl-gamma-butyraldehyde → NADPH + 2 H+ + gamma-Glutamyl-GABA in the cytosol_0. gamma-glutamyl-gamma aminobutyric acid dehydrogenase (EC 1.2.1.-), encoded by FNEB6-bin-4.genome.CDS.4972.
- 2-Oxoglutarate + N-Acetylornithine ⇌ L-Glutamate + 2-Acetamido-5-oxopentanoate in the cytosol_0. N2-Acetyl-L-ornithine:2-oxoglutarate aminotransferase (EC 2.6.1.11), encoded by FNEB6-bin-4.genome.CDS.3820.
- ATP + L-Glutamate ⇌ ADP + L-Glutamyl 5-phosphate in the cytosol_0. ATP:L-glutamate 5-phosphotransferase (EC 2.7.2.11), encoded by FNEB6-bin-4.genome.CDS.4354.
- NADPH + H+ + L-Glutamyl 5-phosphate → NADP + Phosphate + L-Glutamate5-semialdehyde in the cytosol_0. L glutamate 5 semialdehyde NADP 5 oxidoreductase phosphorylating (EC 1.2.1.41), encoded by FNEB6-bin-4.genome.CDS.4353.
- L-Glutamate5-semialdehyde → H2O + H+ + 1-Pyrroline-5-carboxylate in the cytosol_0. L-glutamate 5-semialdehyde dehydratase (spontaneous), encoded by unknown gene.
- FAD + L-Proline ⇌ FADH2 + 1-Pyrroline-5-carboxylate in the cytosol_0. Proline dehydrogenase (EC 1.5.99.8), encoded by FNEB6-bin-4.genome.CDS.2823.
- NADP + L-Proline ⇌ NADPH + 2 H+ + 1-Pyrroline-5-carboxylate in the cytosol_0. L-Proline:NADP+ 5-oxidoreductase (EC 1.5.1.2), encoded by FNEB6-bin-4.genome.CDS.2669.
- NAD + L-Proline ⇌ NADH + 2 H+ + 1-Pyrroline-5-carboxylate in the cytosol_0. L-Proline:NAD+ 5-oxidoreductase (EC 1.5.1.2), encoded by FNEB6-bin-4.genome.CDS.2669.
- 2-Oxoglutarate + Ornithine ⇌ L-Glutamate + L-Glutamate5-semialdehyde in the cytosol_0. L-Ornithine:2-oxo-acid aminotransferase (EC 2.6.1.13), encoded by FNEB6-bin-4.genome.CDS.2812.
- Acetyl-CoA + L-Glutamate → CoA + H+ + N-Acetyl-L-glutamate in the cytosol_0. Acetyl-CoA:L-glutamate N-acetyltransferase (EC 2.3.1.1), encoded by FNEB6-bin-4.genome.CDS.3822 or FNEB6-bin-4.genome.CDS.3105.
- L-Glutamate + N-Acetylornithine ⇌ Ornithine + N-Acetyl-L-glutamate in the cytosol_0. N2-Acetyl-L-ornithine:L-glutamate N-acetyltransferase (EC 2.3.1.35), encoded by FNEB6-bin-4.genome.CDS.3822.
- Ornithine + H+ → CO2 + Putrescine in the cytosol_0. L ornithine carboxy lyase putrescine forming (EC 4.1.1.17), encoded by FNEB6-bin-4.genome.CDS.4202.
- Ornithine → NH3 + L-Proline in the cytosol_0. L ornithine ammonia lyase cyclizing L proline forming (EC 4.3.1.12), encoded by FNEB6-bin-4.genome.CDS.5010.
- L-Proline ⇌ D-Proline in the cytosol_0. proline racemase (EC 5.1.1.4), encoded by FNEB6-bin-4.genome.CDS.4996.
- O2 + D-Proline → H2O2 + H+ + 1-Pyrroline-2-carboxylate in the cytosol_0. D-Proline:oxygen oxidoreductase (deaminating) (EC 1.4.3.3), encoded by FNEB6-bin-4.genome.CDS.5000.
- L-Arginine + GABA ⇌ Ornithine + 4-Guanidinobutanoate in the cytosol_0. L Arginine 4 aminobutanoate amidinotransferase (EC 2.1.4.1), encoded by FNEB6-bin-4.genome.CDS.4706 or FNEB6-bin-4.genome.CDS.5189.
- Ornithine + Carbamoylphosphate → Phosphate + H+ + Citrulline in the cytosol_0. Carbamoyl-phosphate:L-ornithine carbamoyltransferase (EC 2.1.3.3), encoded by FNEB6-bin-4.genome.CDS.3819.
- H2O + 4-Guanidinobutanoate ⇌ Urea + GABA in the cytosol_0. 4-Guanidinobutanoate amidinohydrolase (EC 3.5.3.7), encoded by FNEB6-bin-4.genome.CDS.4246.
- ATP + N-Acetyl-L-glutamate ⇌ ADP + n-acetylglutamyl-phosphate in the cytosol_0. ATP:N-acetyl-L-glutamate 5-phosphotransferase (EC 2.7.2.8), encoded by ((FNEB6-bin-4.genome.CDS.3821)) or ((FNEB6-bin-4.genome.CDS.3821)).
- NADPH + H+ + n-acetylglutamyl-phosphate → NADP + Phosphate + 2-Acetamido-5-oxopentanoate in the cytosol_0. N acetyl L glutamate 5 semialdehyde NADP 5 oxidoreductase phosphrylating (EC 1.2.1.38), encoded by FNEB6-bin-4.genome.CDS.3823.
- H2O + NAD + L-Glutamate5-semialdehyde → NADH + L-Glutamate + 2 H+ in the cytosol_0. L-Glutamate 5-semialdehyde:NAD+ oxidoreductase (EC 1.2.1.88, 1.5.1.12), encoded by FNEB6-bin-4.genome.CDS.2823.
- H2O + 4-Guanidinobutanamide → NH3 + 4-Guanidinobutanoate in the cytosol_0. 4-Guanidinobutanamide amidohydrolase (EC 3.5.1.4), encoded by FNEB6-bin-4.genome.CDS.4458.
- L-Arginine + H+ → CO2 + Agmatine in the cytosol_0. L arginine carboxy lyase agmatine forming (EC 4.1.1.19), encoded by FNEB6-bin-4.genome.CDS.4062.
- H2O + L-Arginine → Ornithine + Urea in the cytosol_0. L-Arginine amidinohydrolase (EC 3.5.3.1), encoded by FNEB6-bin-4.genome.CDS.4215.
- Carbamoylphosphate + N-Acetylornithine → Phosphate + H+ + N-Acetyl-L-citrulline in the cytosol_0. carbamoyl-phosphate:N2-acetyl-L-ornithine carbamoyltransferase (EC 2.1.3.9), encoded by FNEB6-bin-4.genome.CDS.5190 or FNEB6-bin-4.genome.CDS.4023.
- FAD + trans-4-Hydroxy-L-proline ⇌ FADH2 + 3-Hydroxy-L-1-pyrroline-5-carboxylate in the cytosol_0. trans 4 Hydroxy L proline acceptor oxidoreductase (EC 1.5.-.-), encoded by FNEB6-bin-4.genome.CDS.2823.
- H2O + NADP + 4-Aminobutanal → NADPH + 2 H+ + GABA in the cytosol_0. 4-Aminobutyraldehyde:NAD+ oxidoreductase (EC 1.2.1.3), encoded by FNEB6-bin-4.genome.CDS.4132 or FNEB6-bin-4.genome.CDS.4571 or FNEB6-bin-4.genome.CDS.3857 or FNEB6-bin-4.genome.CDS.4566 or FNEB6-bin-4.genome.CDS.4089 or FNEB6-bin-4.genome.CDS.4659 or FNEB6-bin-4.genome.CDS.4559 or FNEB6-bin-4.genome.CDS.4131.
- H2O + NAD + 4-Aminobutanal → NADH + 2 H+ + GABA in the cytosol_0. 4-aminobutanal:NAD+ 1-oxidoreductase (EC 1.2.1.-, 1.2.1.19, 1.2.1.3), encoded by ((FNEB6-bin-4.genome.CDS.4659 or FNEB6-bin-4.genome.CDS.4559 or FNEB6-bin-4.genome.CDS.4131 or FNEB6-bin-4.genome.CDS.3857 or FNEB6-bin-4.genome.CDS.4089 or FNEB6-bin-4.genome.CDS.4566 or FNEB6-bin-4.genome.CDS.4571 or FNEB6-bin-4.genome.CDS.4132)) or ((FNEB6-bin-4.genome.CDS.3402)) or ((FNEB6-bin-4.genome.CDS.4972)).
- H2O + NAD + gamma-glutamyl-gamma-butyraldehyde → NADH + 2 H+ + gamma-Glutamyl-GABA in the cytosol_0. rxn05126 (EC 1.2.1.-), encoded by FNEB6-bin-4.genome.CDS.4972.

Genes: FNEB6-bin-4.genome.CDS.4996, FNEB6-bin-4.genome.CDS.4354, FNEB6-bin-4.genome.CDS.3822, FNEB6-bin-4.genome.CDS.3105, FNEB6-bin-4.genome.CDS.4957, FNEB6-bin-4.genome.CDS.4202, FNEB6-bin-4.genome.CDS.4997, FNEB6-bin-4.genome.CDS.4955, FNEB6-bin-4.genome.CDS.4972, FNEB6-bin-4.genome.CDS.5010, FNEB6-bin-4.genome.CDS.2823, FNEB6-bin-4.genome.CDS.5000, FNEB6-bin-4.genome.CDS.3820, FNEB6-bin-4.genome.CDS.4458, FNEB6-bin-4.genome.CDS.4062, FNEB6-bin-4.genome.CDS.4246, FNEB6-bin-4.genome.CDS.3821, FNEB6-bin-4.genome.CDS.4215, FNEB6-bin-4.genome.CDS.2669, FNEB6-bin-4.genome.CDS.5190, FNEB6-bin-4.genome.CDS.4023, FNEB6-bin-4.genome.CDS.4706, FNEB6-bin-4.genome.CDS.5189, FNEB6-bin-4.genome.CDS.4132, FNEB6-bin-4.genome.CDS.4571, FNEB6-bin-4.genome.CDS.3857, FNEB6-bin-4.genome.CDS.4566, FNEB6-bin-4.genome.CDS.4089, FNEB6-bin-4.genome.CDS.4659, FNEB6-bin-4.genome.CDS.4559, FNEB6-bin-4.genome.CDS.4131, FNEB6-bin-4.genome.CDS.3402, FNEB6-bin-4.genome.CDS.4353, FNEB6-bin-4.genome.CDS.2812, FNEB6-bin-4.genome.CDS.3823, FNEB6-bin-4.genome.CDS.3819